AGORA2 Lactobacillus casei A2 362: Galactose metabolism
Organism: Lactobacillus casei A2 362
12 reactions and 15 genes.
Reactions are grouped by the subsystem they have in other AGORA2 strains.

- 2-Dehydro-3-deoxy-D-galactonate 6-phosphate <=> Glyceraldehyde 3-phosphate + Pyruvate in the cytoplasm. 2-dehydro-3-deoxy-6-phosphogalactonate aldolase (EC 4.1.2.21), encoded by WP_003573613.1. MetaNetX MNXR55208.
- D-Tagatose 1,6-biphosphate <=> Dihydroxyacetone phosphate + Glyceraldehyde 3-phosphate in the cytoplasm. Tagatose-bisphosphate aldolase (EC 4.1.2.40), encoded by LCA2362_RS0100375 or LCA2362_RS0108065. MetaNetX MNXR51075.
- D-Tagatose 1-phosphate <=> Dihydroxyacetone phosphate + D-Glyceraldehyde in the cytoplasm. D-Tagatose 1-Phosphate D-Glyceraldehyde-3-Phosphate-Lyase, no gene assigned. MetaNetX MNXR99463.
- 6-Phospho-D-galactose <=> D-Tagatose 6-phosphate in the cytoplasm. galactose-6-phosphate isomerase (EC 5.3.1.26), encoded by LCA2362_RS0100385 or LCA2362_RS0100380. MetaNetX MNXR55526.
- ATP + D-tagatose => ADP + H+ + D-Tagatose 1-phosphate in the cytoplasm. Ketohexokinase (D-Tagatose), no gene assigned. MetaNetX MNXR100938.
- 3-Ketolactose + H2O <=> 3-Keto-beta-D-galactose + beta D-glucose in the cytoplasm. 3-Ketolactose galactohydrolase, encoded by LCA2362_RS0107025.
- H2O + Lactose => D-Galactose + D-glucose in the cytoplasm. b-galactosidase (EC 3.2.1.23), encoded by LCA2362_RS0107025 or LCA2362_RS0107025. MetaNetX MNXR93705.
- ATP + D-Galactose => ADP + D-galactopyranose 1-phosphate + H+ in the cytoplasm. Galactokinase (EC 2.7.1.6), encoded by LCA2362_RS0100315 or WP_003577954.1. MetaNetX MNXR32659.
- D-galactopyranose 1-phosphate + H+ + UTP <=> Diphosphate + UDP-D-galactose(2-) in the cytoplasm. Galactose-1-Phosphate Uridylyltransferase (EC 2.7.7.10, 2.7.7.64), encoded by LCA2362_RS0100325 or WP_003577955.1. Rhea 14212; KEGG R00502; MetaNetX MNXR100014.
- UDPglucose <=> UDP-D-galactose(2-) in the cytoplasm. UDPglucose 4-Epimerase (EC 5.1.3.2), encoded by LCA2362_RS0110225 or LCA2362_RS0100320 or WP_003563715.1. KEGG R00291; MetaNetX MNXR105057.
- D-galactopyranose 1-phosphate + UDPglucose <=> D-Glucose 1-phosphate + UDP-D-galactose(2-) in the cytoplasm. UDPglucose-Hexose-1-Phosphate Uridylyltransferase (EC 2.7.7.12), no gene assigned. KEGG R00955; MetaNetX MNXR105090.
- D-Glucose 1-phosphate + H+ + UTP <=> Diphosphate + UDPglucose in the cytoplasm. UTP-Glucose-1-Phosphate Uridylyltransferase (EC 2.7.7.9), encoded by LCA2362_RS0104350 or WP_003564538.1. MetaNetX MNXR69105.